Sulfur metabolism in Acinetobacter baumannii strain 470.2928
Subsystem of iCN718 strain model 470.2928, a genome-scale metabolic model of Acinetobacter baumannii strain 470.2928. It holds 6 reactions and 6 genes.

1. Sulfate adenylyltransferase, EC 2.7.7.4
   ATP C10H12N5O13P3 + H+ + Sulfate => Adenosine 5'-phosphosulfate + Diphosphate  (cytosol)
   Genes: ABAYE2790 and ABAYE2791

2. Adenylyl-sulfate kinase, EC 2.7.1.25
   Adenosine 5'-phosphosulfate + ATP C10H12N5O13P3 => ADP C10H12N5O10P2 + H+ + 3'-Phosphoadenylyl sulfate  (cytosol)
   Genes: ABAYE2790

3. Phosphoadenylyl-sulfate reductase (thioredoxin), EC 1.8.4.8
   3'-Phosphoadenylyl sulfate + Reduced thioredoxin => 2 H+ + Adenosine 3',5'-bisphosphate + Sulfite + Oxidized thioredoxin  (cytosol)
   Genes: ABAYE0709

4. 3',5'-bisphosphate nucleotidase, EC 3.1.3.7, 3.1.3.97
   H2O + Adenosine 3',5'-bisphosphate => AMP C10H12N5O7P + Phosphate  (cytosol)
   Genes: ABAYE2037

5. Sulfite reductase (NADPH2), EC 1.8.1.2
   5 H+ + 3 NADPH + Sulfite => 3 H2O + Hydrogen sulfide + 3 NADP+  (cytosol)
   Genes: ABAYE0634 or ABAYE0682

6. SULRSI
   3 H2O + 3 NADP+ + Selenite => 4 H+ + 3 NADPH + Selenate  (cytosol)
   Genes: ABAYE0634

Genes: ABAYE2790, ABAYE2791, ABAYE0709, ABAYE0634, ABAYE0682, ABAYE2037